367737.6 (emmamglass/PATHGENN): Methane metabolism
Organism: Aliarcobacter butzleri RM4018
8 reactions and 10 genes.
The model file names no subsystems; reactions are grouped by the subsystem or pathway that their identifiers have in BiGG, VMH, KEGG or MetaCyc, so a group may be only a fragment of its pathway.
Gene identifiers with a prefix, such as abu:Abu_1460, appear to be sequence matches in KEGG and can belong to other species.

1. 5,10-methylenetetrahydromethanopterin:glycine hydroxymethyltransferase (rxn15964_c), EC 2.1.2.-, 2.1.2.1
   H4MPT + L-Serine <=> 5,10-Methylenetetrahydromethanopterin + H2O + Glycine  (cytosol)
   Genes: abu:Abu_1460 or abu:Abu_0653

2. Fructose-Bisphosphate Aldolase, Putative (rxn31335_c), EC 4.1.2.13
   Glycerone-phosphate + Glyceraldehyde3-phosphate <=> D-fructose-1,6-bisphosphate  (cytosol)
   Genes: abu:Abu_0377

3. Fructose-1,6-Bisphosphatase, Putative / D-Fructose-1,6-Bisphosphate 1-Phosphohydrolase, Putative / Fbpase, Putative (rxn31218_c), EC 3.1.3.11
   D-fructose-1,6-bisphosphate + H2O <=> D-fructose-6-phosphate + Phosphate  (cytosol)
   Genes: abu:Abu_1219

4. Methylamine:Amicyanin Oxidoreductase (Deaminating) (rxn13964_c), EC 1.4.9.1
   H2O + Methanamine + A <=> NH3 + Formaldehyde + AH2  (cytosol)
   Genes: abu:Abu_0465

5. S-FORMYLGLUTATHIONE-HYDROLASE-RXN (rxn38706_c), EC 3.1.2.12
   S-Formylglutathione + H2O <=> GSH + Formate + H+  (cytosol)
   Genes: lfa:LFA_0063

6. Formate dehydrogenase (NADP+) (rxn33750_c), EC 1.17.1.10, 1.2.1.43
   NADP + Formate => NADPH + CO2  (cytosol)
   Genes: glo:Glov_0661

7. L-glutamate:coenzyme gamma-F420-2 (ADP-forming) (rxn16238_c), EC 6.3.2.32
   Coenzyme F420 + ATP + L-Glutamate => 5-O-({[(2S)-1-{[(1S)-1-carboxylato-4-{[(1S)-1-carboxylato-4-{[(1S)-1,3-dicarboxylatopropyl]amino}-4-oxobutyl]amino}-4-oxobutyl]amino}-1-oxopropan-2-yl]oxy}phosphinato)-1-deoxy-1-(8-hydroxy-2,4-dioxo-2H-pyrimido[4,5-b]quinolin-3-id-10(4H)-yl)-D-ribitol + ADP + Phosphate + H+  (cytosol)
   Genes: fpl:Ferp_2172

8. Hydrogen:Coenzyme F420 Oxidoreductase (rxn06299_c), EC 1.12.98.1
   H+ + Coenzyme F420 + H2 <=> Reduced coenzyme F420  (cytosol)
   Genes: mok:Metok_0179 or mif:Metin_1362

Genes: abu:Abu_1219, abu:Abu_1460, abu:Abu_0653, abu:Abu_0377, abu:Abu_0465, glo:Glov_0661, lfa:LFA_0063, fpl:Ferp_2172, mok:Metok_0179, mif:Metin_1362